A KEGG organism pathway
Organism: Bibersteinia trehalosi USDA-ARS-USMARC-188 (Prokaryotes > Bacteria > other Gammaproteobacteria > Bibersteinia)
Genes are placed on KEGG's reference pathway by orthology. The organism may not use every step.

## Reaction sequence 1
Step 1: L-Glutamate => gamma-L-Glutamyl-L-cysteine. ATP + L-Glutamate + L-Cysteine <=> ADP + Orthophosphate + gamma-L-Glutamyl-L-cysteine (R00894, EC 6.3.2.2). Catalysed by glutamate---cysteine ligase: F542_20460.
Step 2: gamma-L-Glutamyl-L-cysteine => Glutathione. ATP + gamma-L-Glutamyl-L-cysteine + Glycine <=> ADP + Orthophosphate + Glutathione (R00497, EC 6.3.2.3). Catalysed by glutamate---cysteine ligase / glutathione synthase: F542_20460.

## Further reactions
- 5-Oxoproline => L-Glutamate. ATP + 5-Oxoproline + 2 H2O <=> ADP + Orthophosphate + L-Glutamate (R00251, EC 3.5.2.9). Catalysed by 5-oxoprolinase (ATP-hydrolysing) subunit A: F542_6170; 5-oxoprolinase (ATP-hydrolysing) subunit B: F542_6150; 5-oxoprolinase (ATP-hydrolysing) subunit C: F542_6160.
- NADPH + Glutathione disulfide => NADP+ + Glutathione. 2 Glutathione + NADP+ <=> Glutathione disulfide + NADPH + H+ (R00115, EC 1.8.1.7). Catalysed by glutathione reductase (NADPH): F542_14370.
- Cys-Gly => Glycine + L-Cysteine. Cys-Gly + H2O <=> L-Cysteine + Glycine (R00899, EC 3.4.11.1, 3.4.11.2, 3.4.11.23, 3.4.13.-). Catalysed by leucyl aminopeptidase: F542_6120; aminopeptidase N: F542_16260; dipeptidase D: F542_14030; PepB aminopeptidase: F542_5900.
- RX + Glutathione => R-S-Glutathione. RX + Glutathione <=> Halide + R-S-Glutathione (R03522, EC 2.5.1.18). Catalysed by glutathione S-transferase: F542_20910.
- R-S-Cysteinylglycine => S-Substituted L-cysteine + Glycine. R-S-Cysteinylglycine + H2O <=> S-Substituted L-cysteine + Glycine (R04951, EC 3.4.11.1, 3.4.11.2, 3.4.11.23, 3.4.13.-). Catalysed by leucyl aminopeptidase: F542_6120; aminopeptidase N: F542_16260; dipeptidase D: F542_14030; PepB aminopeptidase: F542_5900.
- Glutathione => Glutathione disulfide. 2 Glutathione + ROOH <=> Glutathione disulfide + H2O + ROH (R12578, EC 1.11.1.27). Catalysed by glutathione-dependent peroxiredoxin: F542_8700.
- NADP+ => NADPH. Isocitrate + NADP+ <=> 2-Oxoglutarate + CO2 + NADPH + H+ (R00267, EC 1.1.1.42). Catalysed by isocitrate dehydrogenase: F542_9190.
- NADP+ => NADPH. 6-Phospho-D-gluconate + NADP+ <=> D-Ribulose 5-phosphate + CO2 + NADPH + H+ (R01528, EC 1.1.1.44). Catalysed by 6-phosphogluconate dehydrogenase: F542_16100.
- NADP+ => NADPH. beta-D-Glucose 6-phosphate + NADP+ <=> D-Glucono-1,5-lactone 6-phosphate + NADPH + H+ (R02736, EC 1.1.1.363, 1.1.1.49). Catalysed by glucose-6-phosphate 1-dehydrogenase: F542_16070.

This pathway is Glutathione metabolism - Bibersteinia trehalosi USDA-ARS-USMARC-188.
KEGG pathway btre00480
Class: Metabolism > Metabolism of other amino acids
